BY (cumbof/muODE): urea cycle
Organism: an organism or community that the file does not name
4 reactions and 5 genes.

- H2O + CO2 + 2 ATP + NH3 -> Phosphate + 3 H+ + 2 ADP + Carbamoylphosphate in the cytosol. Carbon-dioxide:ammonia ligase (ADP-forming,carbamate-phosphorylating) (EC 6.3.4.16), encoded by CM170637_1_279 or CM170637_1_3546. KEGG R00149; MetaNetX MNXR96884.
- ATP + L-Aspartate + Citrulline -> PPi + 2 H+ + AMP + L-Argininosuccinate in the cytosol. L-Citrulline:L-aspartate ligase (AMP-forming) (EC 6.3.4.5), encoded by CM170637_1_452. MetaNetX MNXR95949.
- L-Argininosuccinate <-> Fumarate + L-Arginine in the cytosol. 2-(Nomega-L-arginino)succinate arginine-lyase (fumarate-forming) (EC 4.3.2.1), encoded by CM170637_1_472. MetaNetX MNXR95948.
- 2 ATP + NH3 + H2CO3 -> Phosphate + 2 H+ + 2 ADP + Carbamoylphosphate in the cytosol. rxn07456 (EC 6.3.5.5), encoded by (CM170637_1_279 or CM170637_1_3546) and CM170637_1_3545. KEGG R07641; MetaNetX MNXR96486.